Pseudomonas_aeruginosa_M74707_SEED_model (liaochen1988/Source_code_for_Pseudomonas_Metabolomics_Paper): Ascorbate and aldarate metabolism
Organism: Pseudomonas aeruginosa
3 reactions and 4 genes.
The model file names no subsystems; reactions are grouped by the subsystem or pathway that their identifiers have in BiGG, VMH, KEGG or MetaCyc, so a group may be only a fragment of its pathway.

1. galactarate hydro lyase 5 dehydro 4 deoxy D glucarate forming (rxn03887_c0), EC 4.2.1.42
   D-Mucic acid → H2O + 5-Dehydro-4-deoxy-D-glucarate  (cytosol_0)
   Genes: fig|287.6625.peg.5680

2. rxn07493 (rxn07493_c0), EC 2.7.7.-, 2.7.7.69
   Phosphate + H+ + GDP-L-galactose ⇌ GDP + L-Galactose 1-phosphate  (cytosol_0)
   Genes: fig|287.6625.peg.613

3. 2-Dehydro-3-deoxy-L-arabinonate hydro-lyase (rxn01633_c0), EC 4.2.1.141, 4.2.1.43
   2-Dehydro-3-deoxy-L-pentonate → H2O + 2,5-Dioxopentanoate  (cytosol_0)
   Genes: fig|287.6625.peg.5984 or fig|287.6625.peg.5983

Genes: fig|287.6625.peg.5680, fig|287.6625.peg.613, fig|287.6625.peg.5984, fig|287.6625.peg.5983